ASCORBATE AND ALDARATE METABOLISM in an organism or community that the file does not name
Subsystem of reduced_model_S16 (LewisLabUCSD/iCHO3K), a genome-scale metabolic model of an organism or community that the file does not name. It holds 3 reactions and 3 genes.

reaction | equation | compartment | EC | gene rule | PMID
L-ascorbate peroxidase | hydrogen peroxide + l-ascorbate → h2o + dehydroascorbate | cytosol | - | - | -
dehydroascorbate reductase | NADPH + dehydroascorbate → NADP+ + l-ascorbate | cytosol | - | Glrx or Glrx2 or Gsto1 | -
Glutathione dehydrogenase (dehydroascorbate reductase) | 2 reduced glutathione + dehydroascorbate → oxidized glutathione + l-ascorbate | cytosol | 1.8.5.1 | Gsto1 | -

Genes: Glrx, Glrx2, Gsto1